A KEGG organism pathway
Organism: Thermoanaerobacter sp. RKWS2 (Prokaryotes > Bacteria > Clostridia > Thermoanaerobacter)
Projected from a reference pathway through KEGG orthologs, so not all of it need apply to this organism.
Only part of this genome's gene assignments is listed here.

[Reaction sequence 1 (genes listed for only part of it)]
(1) Acetyl-[acyl-carrier protein] + Malonyl-[acyl-carrier protein] => Acetoacetyl-[acp]. Acetyl-[acyl-carrier protein] + Malonyl-[acyl-carrier protein] <=> Acetoacetyl-[acp] + CO2 + Acyl-carrier protein (R04355, EC 2.3.1.179). Catalysed by 3-oxoacyl-[acyl-carrier-protein] synthase II: fabF (OEI98_001673).
(2) Acetoacetyl-[acp] <=> (3R)-3-Hydroxybutanoyl-[acyl-carrier protein]. Reaction R04533.
(3) (3R)-3-Hydroxybutanoyl-[acyl-carrier protein] <=> But-2-enoyl-[acyl-carrier protein]. (3R)-3-Hydroxybutanoyl-[acyl-carrier protein] <=> But-2-enoyl-[acyl-carrier protein] + H2O (R04428, EC 4.2.1.59). Catalysed by 3-hydroxyacyl-[acyl-carrier-protein] dehydratase: fabZ (OEI98_000192).
(4) But-2-enoyl-[acyl-carrier protein] <=> Butyryl-[acp]. Butyryl-[acp] + NAD+ <=> But-2-enoyl-[acyl-carrier protein] + NADH + H+ (R04429, EC 1.3.1.9). Catalysed by enoyl-[acyl-carrier protein] reductase II: fabK (OEI98_001677).
(5) Butyryl-[acp] + Malonyl-[acyl-carrier protein] => 3-Oxohexanoyl-[acp]. Butyryl-[acp] + Malonyl-[acyl-carrier protein] <=> 3-Oxohexanoyl-[acp] + CO2 + Acyl-carrier protein (R04952, EC 2.3.1.179). Catalysed by 3-oxoacyl-[acyl-carrier-protein] synthase II: fabF.
(6) 3-Oxohexanoyl-[acp] <=> (3R)-3-Hydroxyhexanoyl-[acyl-carrier protein]. Reaction R04953.
(7) (3R)-3-Hydroxyhexanoyl-[acyl-carrier protein] <=> trans-Hex-2-enoyl-[acp]. (3R)-3-Hydroxyhexanoyl-[acyl-carrier protein] <=> trans-Hex-2-enoyl-[acp] + H2O (R04954, EC 4.2.1.59). Catalysed by 3-hydroxyacyl-[acyl-carrier-protein] dehydratase: fabZ.
(8) trans-Hex-2-enoyl-[acp] <=> Hexanoyl-[acp]. Hexanoyl-[acp] + NAD+ <=> trans-Hex-2-enoyl-[acp] + NADH + H+ (R04955, EC 1.3.1.9). Catalysed by enoyl-[acyl-carrier protein] reductase II: fabK.
(9) Hexanoyl-[acp] + Malonyl-[acyl-carrier protein] => 3-Oxooctanoyl-[acp]. Hexanoyl-[acp] + Malonyl-[acyl-carrier protein] <=> 3-Oxooctanoyl-[acp] + CO2 + Acyl-carrier protein (R04957, EC 2.3.1.179). Catalysed by 3-oxoacyl-[acyl-carrier-protein] synthase II: fabF.
(10) 3-Oxooctanoyl-[acp] <=> (3R)-3-Hydroxyoctanoyl-[acyl-carrier protein]. Reaction R04536.
(11) (3R)-3-Hydroxyoctanoyl-[acyl-carrier protein] <=> trans-Oct-2-enoyl-[acp]. (3R)-3-Hydroxyoctanoyl-[acyl-carrier protein] <=> trans-Oct-2-enoyl-[acp] + H2O (R04537, EC 4.2.1.59). Catalysed by 3-hydroxyacyl-[acyl-carrier-protein] dehydratase: fabZ.
(12) trans-Oct-2-enoyl-[acp] <=> Octanoyl-[acp]. Octanoyl-[acp] + NAD+ <=> trans-Oct-2-enoyl-[acp] + NADH + H+ (R04958, EC 1.3.1.9). Catalysed by enoyl-[acyl-carrier protein] reductase II: fabK.
(13) Octanoyl-[acp] + Malonyl-[acyl-carrier protein] => 3-Oxodecanoyl-[acp]. Octanoyl-[acp] + Malonyl-[acyl-carrier protein] <=> 3-Oxodecanoyl-[acp] + CO2 + Acyl-carrier protein (R04960, EC 2.3.1.179). Catalysed by 3-oxoacyl-[acyl-carrier-protein] synthase II: fabF.
(14) 3-Oxodecanoyl-[acp] <=> (3R)-3-Hydroxydecanoyl-[acyl-carrier protein]. Reaction R04534.
(15) (3R)-3-Hydroxydecanoyl-[acyl-carrier protein] <=> trans-Dec-2-enoyl-[acp]. (3R)-3-Hydroxydecanoyl-[acyl-carrier protein] <=> trans-Dec-2-enoyl-[acp] + H2O (R04535, EC 4.2.1.59). Catalysed by 3-hydroxyacyl-[acyl-carrier-protein] dehydratase: fabZ.
(16) trans-Dec-2-enoyl-[acp] <=> Decanoyl-[acp]. Decanoyl-[acp] + NAD+ <=> trans-Dec-2-enoyl-[acp] + NADH + H+ (R04961, EC 1.3.1.9). Catalysed by enoyl-[acyl-carrier protein] reductase II: fabK.
(17) Decanoyl-[acp] + Malonyl-[acyl-carrier protein] => 3-Oxododecanoyl-[acp]. Decanoyl-[acp] + Malonyl-[acyl-carrier protein] <=> 3-Oxododecanoyl-[acp] + CO2 + Acyl-carrier protein (R04963, EC 2.3.1.179). Catalysed by 3-oxoacyl-[acyl-carrier-protein] synthase II: fabF.
(18) 3-Oxododecanoyl-[acp] <=> (3R)-3-Hydroxydodecanoyl-[acyl-carrier protein]. Reaction R04964.
(19) (3R)-3-Hydroxydodecanoyl-[acyl-carrier protein] <=> trans-Dodec-2-enoyl-[acp]. (3R)-3-Hydroxydodecanoyl-[acyl-carrier protein] <=> trans-Dodec-2-enoyl-[acp] + H2O (R04965, EC 4.2.1.59). Catalysed by 3-hydroxyacyl-[acyl-carrier-protein] dehydratase: fabZ.
(20) trans-Dodec-2-enoyl-[acp] <=> Dodecanoyl-[acyl-carrier protein]. Dodecanoyl-[acyl-carrier protein] + NAD+ <=> trans-Dodec-2-enoyl-[acp] + NADH + H+ (R04724, EC 1.3.1.9). Catalysed by enoyl-[acyl-carrier protein] reductase II: fabK.
(21) Dodecanoyl-[acyl-carrier protein] + Malonyl-[acyl-carrier protein] => 3-Oxotetradecanoyl-[acp]. Dodecanoyl-[acyl-carrier protein] + Malonyl-[acyl-carrier protein] <=> 3-Oxotetradecanoyl-[acp] + CO2 + Acyl-carrier protein (R04726, EC 2.3.1.179). Catalysed by 3-oxoacyl-[acyl-carrier-protein] synthase II: fabF.
(22) 3-Oxotetradecanoyl-[acp] <=> (3R)-3-Hydroxytetradecanoyl-[acyl-carrier protein]. Reaction R04566.
(23) (3R)-3-Hydroxytetradecanoyl-[acyl-carrier protein] <=> trans-Tetradec-2-enoyl-[acp]. (3R)-3-Hydroxytetradecanoyl-[acyl-carrier protein] <=> trans-Tetradec-2-enoyl-[acp] + H2O (R04568, EC 4.2.1.59). Catalysed by 3-hydroxyacyl-[acyl-carrier-protein] dehydratase: fabZ.
(24) trans-Tetradec-2-enoyl-[acp] <=> Tetradecanoyl-[acp]. Tetradecanoyl-[acp] + NAD+ <=> trans-Tetradec-2-enoyl-[acp] + NADH + H+ (R04966, EC 1.3.1.9). Catalysed by enoyl-[acyl-carrier protein] reductase II: fabK.
(25) Tetradecanoyl-[acp] + Malonyl-[acyl-carrier protein] => 3-Oxohexadecanoyl-[acp]. Tetradecanoyl-[acp] + Malonyl-[acyl-carrier protein] <=> 3-Oxohexadecanoyl-[acp] + CO2 + Acyl-carrier protein (R04968, EC 2.3.1.179). Catalysed by 3-oxoacyl-[acyl-carrier-protein] synthase II: fabF.
(26) 3-Oxohexadecanoyl-[acp] <=> (3R)-3-Hydroxypalmitoyl-[acyl-carrier protein]. Reaction R04543.
(27) (3R)-3-Hydroxypalmitoyl-[acyl-carrier protein] <=> trans-Hexadec-2-enoyl-[acp]. (3R)-3-Hydroxypalmitoyl-[acyl-carrier protein] <=> trans-Hexadec-2-enoyl-[acp] + H2O (R04544, EC 4.2.1.59). Catalysed by 3-hydroxyacyl-[acyl-carrier-protein] dehydratase: fabZ.
(28) trans-Hexadec-2-enoyl-[acp] <=> Hexadecanoyl-[acp]. Hexadecanoyl-[acp] + NAD+ <=> trans-Hexadec-2-enoyl-[acp] + NADH + H+ (R04969, EC 1.3.1.9). Catalysed by enoyl-[acyl-carrier protein] reductase II: fabK.

[Further reactions]
Malonyl-CoA => Malonyl-[acyl-carrier protein]. Malonyl-CoA + Acyl-carrier protein <=> CoA + Malonyl-[acyl-carrier protein] (R01626, EC 2.3.1.39). Catalysed by [acyl-carrier-protein] S-malonyltransferase: fabD (OEI98_001676).
Hexadecanoic acid => Palmitoyl-CoA. ATP + Hexadecanoic acid + CoA <=> AMP + Palmitoyl-CoA + Diphosphate (R01280, EC 6.2.1.3). Catalysed by long-chain-fatty-acid---CoA ligase: OEI98_002260.
Acyl-[acyl-carrier protein] + Malonyl-[acyl-carrier protein] => 3-Oxoacyl-[acyl-carrier protein]. Acyl-[acyl-carrier protein] + Malonyl-[acyl-carrier protein] <=> 3-Oxoacyl-[acyl-carrier protein] + CO2 + Acyl-carrier protein (R02768, EC 2.3.1.179). Catalysed by 3-oxoacyl-[acyl-carrier-protein] synthase II: fabF.
(3R)-3-Hydroxyacyl-[acyl-carrier protein] <=> trans-2,3-Dehydroacyl-[acyl-carrier protein]. (3R)-3-Hydroxyacyl-[acyl-carrier protein] <=> trans-2,3-Dehydroacyl-[acyl-carrier protein] + H2O (R10208, EC 4.2.1.59). Catalysed by 3-hydroxyacyl-[acyl-carrier-protein] dehydratase: fabZ.
trans-2,3-Dehydroacyl-[acyl-carrier protein] <=> Acyl-[acyl-carrier protein]. Acyl-[acyl-carrier protein] + NAD+ <=> trans-2,3-Dehydroacyl-[acyl-carrier protein] + NADH + H+ (R01403, EC 1.3.1.9). Catalysed by enoyl-[acyl-carrier protein] reductase II: fabK.
Hexadecanoyl-[acp] + Malonyl-[acyl-carrier protein] => 3-Oxostearoyl-[acp]. Hexadecanoyl-[acp] + Malonyl-[acyl-carrier protein] <=> 3-Oxostearoyl-[acp] + Acyl-carrier protein + CO2 (R07762, EC 2.3.1.179). Catalysed by 3-oxoacyl-[acyl-carrier-protein] synthase II: fabF.
(3R)-3-Hydroxyoctadecanoyl-[acyl-carrier protein] <=> (2E)-Octadecenoyl-[acp]. (3R)-3-Hydroxyoctadecanoyl-[acyl-carrier protein] <=> (2E)-Octadecenoyl-[acp] + H2O (R07764, EC 2.3.1.-, 4.2.1.-). Catalysed by 3-hydroxyacyl-[acyl-carrier-protein] dehydratase: fabZ.
(2E)-Octadecenoyl-[acp] <=> Octadecanoyl-[acyl-carrier protein]. (2E)-Octadecenoyl-[acp] + NADH + H+ <=> Octadecanoyl-[acyl-carrier protein] + NAD+ (R07765, EC 1.3.1.9). Catalysed by enoyl-[acyl-carrier protein] reductase II: fabK.
Long-chain fatty acid => Long-chain acyl-CoA. ATP + Long-chain fatty acid + CoA <=> AMP + Diphosphate + Long-chain acyl-CoA (R00390, EC 6.2.1.3). Catalysed by long-chain-fatty-acid---CoA ligase: OEI98_002260.

The pathway described above: Fatty acid biosynthesis - Thermoanaerobacter sp. RKWS2
KEGG pathway thez00061
Class: Metabolism > Lipid metabolism

[Modules complete in this genome]
beta-Oxidation, acyl-CoA synthesis (M00086)
Fatty acid biosynthesis, elongation (M00083)
